bin15.mdl (vicru93/Community-scale-metabolic-modelling-in-AD): Lysine biosynthesis
Organism: an organism or community that the file does not name
9 reactions and 10 genes.
The model file names no subsystems; reactions are grouped by the subsystem or pathway that their identifiers have in BiGG, VMH, KEGG or MetaCyc, so a group may be only a fragment of its pathway.

1. meso-2,6-diaminoheptanedioate carboxy-lyase (L-lysine-forming) (rxn00313_c0), EC 4.1.1.20
   H+ + meso-2,6-Diaminopimelate -> CO2 + L-Lysine  (cytosol)
   Genes: bin15.fa_assembly.RAST.CDS.387 and bin15.fa_assembly.RAST.CDS.387_mRNA

2. LL-2,6-diaminoheptanedioate:2-oxoglutarate aminotransferase (rxn07441_c0), EC 2.6.1.83
   2-Oxoglutarate + LL-2,6-Diaminopimelate -> H2O + L-Glutamate + H+ + tetrahydrodipicolinate  (cytosol)
   Genes: bin15.fa_assembly.RAST.CDS.611 and bin15.fa_assembly.RAST.CDS.611_mRNA

3. 2,3,4,5-Tetrahydrodipicolinate:NADP+ oxidoreductase (rxn02929_c0), EC 1.3.1.26
   NADP + tetrahydrodipicolinate <-> NADPH + H+ + Dihydrodipicolinate  (cytosol)
   Genes: bin15.fa_assembly.RAST.CDS.1328 and bin15.fa_assembly.RAST.CDS.1328_mRNA

4. 2,3,4,5-tetrahydrodipicolinate:NADP+ 4-oxidoreductase (rxn39452_c0)
   H2O + NADP + tetrahydrodipicolinate <-> NADPH + H+ + (2S,4S)-4-Hydroxy-2,3,4,5-tetrahydrodipicolinate  (cytosol)
   Genes: bin15.fa_assembly.RAST.CDS.1328 and bin15.fa_assembly.RAST.CDS.1328_mRNA

5. 2,3,4,5-tetrahydrodipicolinate:NAD+ 4-oxidoreductase (rxn39451_c0), EC 1.17.1.8
   H2O + NAD + tetrahydrodipicolinate <-> NADH + H+ + (2S,4S)-4-Hydroxy-2,3,4,5-tetrahydrodipicolinate  (cytosol)
   Genes: bin15.fa_assembly.RAST.CDS.1328 and bin15.fa_assembly.RAST.CDS.1328_mRNA

6. L-aspartate-4-semialdehyde hydro-lyase [adding pyruvate and cyclizing; (2S,4S)-4-hydroxy-2,3,4,5-tetrahydrodipicolinate-forming] (rxn40037_c0), EC 4.3.3.7
   Pyruvate + L-Aspartate4-semialdehyde -> H2O + H+ + (2S,4S)-4-Hydroxy-2,3,4,5-tetrahydrodipicolinate  (cytosol)
   Genes: bin15.fa_assembly.RAST.CDS.734_mRNA and bin15.fa_assembly.RAST.CDS.1327 and bin15.fa_assembly.RAST.CDS.734 and bin15.fa_assembly.RAST.CDS.1327_mRNA

7. rxn03012 (rxn03012_c0), EC 3.5.99.-
   L-2-Amino-6-oxopimelate -> H2O + H+ + tetrahydrodipicolinate  (cytosol)

8. UDP-N-acetylmuramoyl-L-alanyl-D-glutamate:(L)-meso-2,6-diaminoheptanedioate gamma-ligase (ADP-forming) (rxn02011_c0), EC 6.3.2.13
   ATP + meso-2,6-Diaminopimelate + UDP-N-acetylmuramoyl-L-alanyl-D-glutamate -> UDP-N-acetylmuramoyl-L-alanyl-D-gamma-glutamyl-meso-2-6-diaminopimelate + ADP + Phosphate + H+  (cytosol)

9. UDP-N-acetylmuramoyl-L-alanyl-D-glutamyl-meso-2,6-diaminoheptanedioate:D-alanyl-D-alanine ligase(ADP-forming) (rxn03164_c0), EC 6.3.2.10, 6.3.2.15
   ATP + Ala-Ala + UDP-N-acetylmuramoyl-L-alanyl-D-gamma-glutamyl-meso-2-6-diaminopimelate -> ADP + Phosphate + H+ + UDP-N-acetylmuramoyl-L-alanyl-D-glutamyl-6-carboxy-L-lysyl-D-alanyl- D-alanine  (cytosol)

Genes: bin15.fa_assembly.RAST.CDS.387, bin15.fa_assembly.RAST.CDS.387_mRNA, bin15.fa_assembly.RAST.CDS.611, bin15.fa_assembly.RAST.CDS.611_mRNA, bin15.fa_assembly.RAST.CDS.1328, bin15.fa_assembly.RAST.CDS.1328_mRNA, bin15.fa_assembly.RAST.CDS.734_mRNA, bin15.fa_assembly.RAST.CDS.1327, bin15.fa_assembly.RAST.CDS.734, bin15.fa_assembly.RAST.CDS.1327_mRNA